Purine metabolism in an organism or community that the file does not name
Subsystem of Faecalibacterium_0 (cgj-tang/MAMBO_MCMC_run), a genome-scale metabolic model of an organism or community that the file does not name. It holds 45 reactions and 30 genes.
The model file names no subsystems; reactions are grouped by the subsystem or pathway that their identifiers have in BiGG, VMH, KEGG or MetaCyc, so a group may be only a fragment of its pathway.

- ATP + trdrd -> H2O + dATP + trdox in the cytosol_0. Ribonucleotide reductase: ATP (EC 1.17.4.2), encoded by kb|g.1372.peg.1988.
- ATP + GTP <-> AMP + Guanosine 5'-triphosphate,3'-diphosphate in the cytosol_0. ATP:GTP 3'-pyrophosphotransferase (EC 2.7.6.5), encoded by (kb|g.1372.peg.464) or (kb|g.1372.peg.2251).
- ATP + dAMP <-> ADP + dADP in the cytosol_0. ATP:AMP phosphotransferase (EC 2.7.4.11, 2.7.4.3), encoded by kb|g.1372.peg.1465.
- H2O + dAMP -> Phosphate + H+ + Deoxyadenosine in the cytosol_0. 2'-Deoxyadenosine 5'-monophosphate phosphohydrolase (EC 3.1.3.5), encoded by (kb|g.1372.peg.216) or (kb|g.1372.peg.1851).
- Phosphate + H+ + Deoxyadenosine <-> Adenine + deoxyribose-1-phosphate in the cytosol_0. Deoxyadenosine:orthophosphate ribosyltransferase (EC 2.4.2.1), encoded by kb|g.1372.peg.2114.
- Phosphate + H+ + Adenosine <-> Adenine + Ribose 1-phosphate in the cytosol_0. Adenosine:orthophosphate ribosyltransferase (EC 2.4.2.1), encoded by kb|g.1372.peg.2114.
- H2O + H+ + Adenine -> NH3 + HYXN in the cytosol_0. Adenine aminohydrolase (EC 3.5.4.2), encoded by (kb|g.1372.peg.990) or (kb|g.1372.peg.255).
- PRPP + HYXN -> PPi + IMP in the cytosol_0. IMP:pyrophosphate phosphoribosyltransferase (EC 2.4.2.8), encoded by kb|g.1372.peg.2372.
- H2O + IMP <-> FAICAR in the cytosol_0. IMP 1,2-hydrolase (decyclizing) (EC 2.1.2.3, 3.5.4.10), encoded by (kb|g.1372.peg.511) and (kb|g.1372.peg.511).
- 10-Formyltetrahydrofolate + AICAR <-> Tetrahydrofolate + FAICAR in the cytosol_0. 10-Formyltetrahydrofolate:5'-phosphoribosyl-5-amino-4- (EC 2.1.2.3), encoded by (kb|g.1372.peg.511) and (kb|g.1372.peg.511).
- 10-Formyltetrahydrofolate + GAR <-> H+ + Tetrahydrofolate + N-Formyl-GAR in the cytosol_0. 10-Formyltetrahydrofolate:5'-phosphoribosylglycinamide (EC 2.1.2.2), encoded by kb|g.1372.peg.804.
- H2O + ATP + L-Glutamine + N-Formyl-GAR -> ADP + Phosphate + L-Glutamate + H+ + 5'-Phosphoribosylformylglycinamidine in the cytosol_0. 5'-Phosphoribosylformylglycinamide:L-glutamine amido-ligase (EC 6.3.5.3), encoded by unknown gene and ((kb|g.1372.peg.750) or (kb|g.1372.peg.243)) and ((kb|g.1372.peg.750) or (kb|g.1372.peg.243)).
- ATP + 5'-Phosphoribosylformylglycinamidine <-> ADP + Phosphate + H+ + AIR in the cytosol_0. 2-(Formamido)-N1-(5-phosphoribosyl)acetamidine cyclo-ligase (EC 6.3.3.1), encoded by kb|g.1372.peg.540.
- H2O + NAD + IMP <-> NADH + H+ + XMP in the cytosol_0. IMP:NAD+ oxidoreductase (EC 1.1.1.205), encoded by (kb|g.1372.peg.1683) or (kb|g.1372.peg.358).
- H2O + ATP + L-Glutamine + XMP -> PPi + AMP + L-Glutamate + H+ + GMP in the cytosol_0. Xanthosine-5'-phosphate:L-glutamine amido-ligase (AMP-forming) (EC 6.3.5.2), encoded by kb|g.1372.peg.2401.
- ATP + GMP <-> ADP + GDP in the cytosol_0. ATP:(d)GMP phosphotransferase (EC 2.7.4.8), encoded by kb|g.1372.peg.336.
- H2O + GMP -> Phosphate + H+ + Guanosine in the cytosol_0. Guanosine 5'-monophosphate phosphohydrolase (EC 3.1.3.5), encoded by (kb|g.1372.peg.216) or (kb|g.1372.peg.1851).
- Phosphate + H+ + Guanosine <-> Guanine + Ribose 1-phosphate in the cytosol_0. guanosine:orthophosphate ribosyltransferase (EC 2.4.2.1, 2.4.2.15), encoded by kb|g.1372.peg.2114.
- Phosphate + H+ + Deoxyguanosine <-> Guanine + deoxyribose-1-phosphate in the cytosol_0. Deoxyguanosine:orthophosphate ribosyltransferase (EC 2.4.2.1, 2.4.2.4), encoded by kb|g.1372.peg.2114.
- PRPP + Guanine -> PPi + GMP in the cytosol_0. GMP:pyrophosphate phosphoribosyltransferase (EC 2.4.2.22, 2.4.2.7, 2.4.2.8), encoded by kb|g.1372.peg.2372.
- Phosphate + H+ + Deoxyinosine <-> HYXN + deoxyribose-1-phosphate in the cytosol_0. Deoxyinosine:orthophosphate ribosyltransferase (EC 2.4.2.1, 2.4.2.4), encoded by kb|g.1372.peg.2114.
- Phosphate + H+ + Inosine <-> HYXN + Ribose 1-phosphate in the cytosol_0. inosine:orthophosphate ribosyltransferase (EC 2.4.2.1, 2.4.2.15), encoded by kb|g.1372.peg.2114.
- Phosphate + H+ + Xanthosine <-> XAN + Ribose 1-phosphate in the cytosol_0. Xanthosine:orthophosphate ribosyltransferase (EC 2.4.2.-, 2.4.2.1), encoded by kb|g.1372.peg.2114.
- PRPP + XAN -> PPi + XMP in the cytosol_0. XMP:pyrophosphate phosphoribosyltransferase (EC 2.4.2.22, 2.4.2.8), encoded by (kb|g.1372.peg.2372) or (kb|g.1372.peg.1344).
- H2O + XMP -> Phosphate + H+ + Xanthosine in the cytosol_0. Xanthosine 5'-phosphate phosphohydrolase (EC 3.1.3.5), encoded by (kb|g.1372.peg.216) or (kb|g.1372.peg.1851).
- GTP + L-Aspartate + IMP -> Phosphate + GDP + 2 H+ + Adenylosuccinate in the cytosol_0. IMP:L-aspartate ligase (GDP-forming) (EC 6.3.4.4), encoded by kb|g.1372.peg.1798.
- Adenylosuccinate <-> AMP + Fumarate in the cytosol_0. N6-(1,2-Dicarboxyethyl)AMP AMP-lyase (EC 4.3.2.2), encoded by kb|g.1372.peg.860.
- SAICAR <-> Fumarate + AICAR in the cytosol_0. 1-(5'-Phosphoribosyl)-5-amino-4-(N-succinocarboxamide)-imidazole (EC 4.3.2.2), encoded by kb|g.1372.peg.860.
- H2O + IMP -> Phosphate + H+ + Inosine in the cytosol_0. Inosine 5'-monophosphate phosphohydrolase (EC 3.1.3.5, 3.1.3.99), encoded by (kb|g.1372.peg.216) or (kb|g.1372.peg.1851).
- PRPP + Adenine -> PPi + AMP in the cytosol_0. AMP:pyrophosphate phosphoribosyltransferase (EC 2.4.2.7, 2.4.2.8), encoded by kb|g.1372.peg.940.
- ATP + L-Aspartate + 5'-Phosphoribosyl-4-carboxy-5-aminoimidazole -> ADP + Phosphate + 2 H+ + SAICAR in the cytosol_0. 1-(5-Phosphoribosyl)-5-amino-4-carboxyimidazole:L-aspartate ligase (EC 6.3.2.6), encoded by kb|g.1372.peg.2045.
- H2O + ADPribose -> AMP + ribose-5-phosphate in the cytosol_0. ADPribose ribophosphohydrolase (EC 3.6.1.-, 3.6.1.13, 3.6.1.21), encoded by kb|g.1372.peg.1514.
- GTP + trdrd -> H2O + dGTP + trdox in the cytosol_0. Ribonucleotide reductase: GTP (EC 1.17.4.2), encoded by kb|g.1372.peg.1988.
- H2O + dGTP <-> H+ + Deoxyguanosine + Triphosphate in the cytosol_0. dGTP triphosphohydrolase (EC 3.1.5.1), encoded by kb|g.1372.peg.2353.
- H2O + L-Glutamine + PRPP -> PPi + L-Glutamate + 5-Phosphoribosylamine in the cytosol_0. 5-Phosphoribosylamine:pyrophosphate phosphoribosyltransferase (EC 2.4.2.14), encoded by kb|g.1372.peg.906.
- ATP + Glycine + 5-Phosphoribosylamine -> ADP + Phosphate + H+ + GAR in the cytosol_0. 5-Phospho-D-ribosylamine:glycine ligase (ADP-forming) (EC 6.3.4.13), encoded by kb|g.1372.peg.892.
- ATP + AMP <-> 2 ADP in the cytosol_0. ATP:AMP phosphotransferase (EC 2.7.4.3), encoded by kb|g.1372.peg.1465.
- H+ + 5'-Phosphoribosyl-4-carboxy-5-aminoimidazole -> CO2 + AIR in the cytosol_0. 1-(5-Phospho-D-ribosyl)-5-amino-4-imidazolecarboxylate carboxy-lyase (EC 4.1.1.21), encoded by kb|g.1372.peg.855.
- ATP -> PPi + cAMP in the cytosol_0. ATP pyrophosphate-lyase (cyclizing) (EC 4.6.1.1), encoded by kb|g.1372.peg.566.
- H2O + dGMP -> Phosphate + H+ + Deoxyguanosine in the cytosol_0. 2'-Deoxyguanosine 5'-monophosphate phosphohydrolase (EC 3.1.3.5), encoded by (kb|g.1372.peg.216) or (kb|g.1372.peg.1851).
- ATP + dGMP <-> ADP + dGDP in the cytosol_0. ATP:(d)GMP phosphotransferase (EC 2.7.4.12, 2.7.4.8), encoded by kb|g.1372.peg.336.
- H2O + AMP -> Phosphate + H+ + Adenosine in the cytosol_0. Adenosine 5'-monophosphate phosphohydrolase (EC 3.1.3.5), encoded by (kb|g.1372.peg.216) or (kb|g.1372.peg.1851).
- H2O + ATP -> ADP + Phosphate + H+ in the cytosol_0. ATP phosphohydrolase (protein-secreting) (EC 3.6.1.15, 3.6.1.3, 3.6.1.5), encoded by unknown gene.
- H+ + 5-Hydroxy-2-oxo-4-ureido-2,5-dihydro-1H-imidazole-5-carboxylate -> CO2 + (R)-Allantoin in the cytosol_0. rxn04457, encoded by unknown gene.
- H+ + 5-Hydroxy-2-oxo-4-ureido-2,5-dihydro-1H-imidazole-5-carboxylate -> CO2 + Allantoin in the cytosol_0. rxn04456 (EC 4.1.1.-), encoded by unknown gene.

Genes: kb|g.1372.peg.540, kb|g.1372.peg.2114, kb|g.1372.peg.1988, kb|g.1372.peg.511, kb|g.1372.peg.2372, kb|g.1372.peg.464, kb|g.1372.peg.2251, kb|g.1372.peg.1465, kb|g.1372.peg.216, kb|g.1372.peg.1851, kb|g.1372.peg.336, kb|g.1372.peg.860, kb|g.1372.peg.2045, kb|g.1372.peg.750, kb|g.1372.peg.243, kb|g.1372.peg.1514, kb|g.1372.peg.2401, kb|g.1372.peg.906, kb|g.1372.peg.1683, kb|g.1372.peg.358, kb|g.1372.peg.990, kb|g.1372.peg.255, kb|g.1372.peg.855, kb|g.1372.peg.940, kb|g.1372.peg.1798, kb|g.1372.peg.566, kb|g.1372.peg.804, kb|g.1372.peg.2353, kb|g.1372.peg.892, kb|g.1372.peg.1344